Peptide metabolism in Staphylococcus aureus M0006
Subsystem of AGORA2 Staphylococcus aureus M0006, a genome-scale metabolic model of Staphylococcus aureus M0006, version 2.01. It holds 18 reactions and 3 genes.

reaction | equation | compartment | EC | gene rule | PMID
ALAASP1c: Hydrolysis of L-alanyl-L-aspartate | L-alanyl-L-aspartate + Water <=> L-alanine + L-aspartate | cytosol | 3.4.11.23 | UEU_RS17810 or UEU_RS12535 or UEU_RS15915 | -
ALAGLN1c: Hydrolysis of L-alanyl-L-glutamine | L-alanyl-L-glutamine + Water <=> L-alanine + L-glutamine | cytosol | 3.4.11.23 | UEU_RS17810 or UEU_RS12535 or UEU_RS15915 | -
ALAGLU1c: Hydrolysis of L-alanyl-L-glutamate | L-alanyl-L-glutamate + Water <=> L-alanine + L-glutamate | cytosol | 3.4.11.23 | UEU_RS17810 or UEU_RS12535 or UEU_RS15915 | -
ALAGLY1c: Hydrolysis of L-alanylglycine | L-alanylglycine + Water <=> L-alanine + Glycine | cytosol | 3.4.11.23 | UEU_RS17810 or UEU_RS12535 or UEU_RS15915 | -
ALAHIS1c: Hydrolysis of L-alanyl-L-histidine | L-alanyl-L-histidine + Water <=> L-alanine + L-histidine | cytosol | 3.4.11.23 | UEU_RS17810 or UEU_RS12535 or UEU_RS15915 | -
ALALEU1c: Hydrolysis of L-alanyl-L-leucine | L-alanyl-L-leucine + Water <=> L-alanine + L-leucine | cytosol | 3.4.11.23 | UEU_RS17810 or UEU_RS12535 or UEU_RS15915 | -
ALATHR1c: Hydrolysis of L-alanyl-L-threonine | L-alanyl-L-threonine + Water <=> L-alanine + L-threonine | cytosol | 3.4.11.23 | UEU_RS17810 or UEU_RS12535 or UEU_RS15915 | -
METALA1c: Hydrolysis of L-methionyl-L-alanine | Water + L-methionyl-L-alanine <=> L-alanine + L-methionine | cytosol | 3.4.11.23 | UEU_RS17810 or UEU_RS12535 or UEU_RS15915 | -
GLYMET1c: Hydrolysis of Glycyl-L-methionine | Glycyl-L-methionine + Water <=> Glycine + L-methionine | cytosol | 3.4.11.23 | UEU_RS17810 or UEU_RS12535 or UEU_RS15915 | -
GLYASN1c: Hydrolysis of Glycyl-L-asparagine | Glycyl-L-asparagine + Water <=> L-asparagine + Glycine | cytosol | 3.4.11.23 | UEU_RS17810 or UEU_RS12535 or UEU_RS15915 | -
GLYASP1c: Hydrolysis of Glycyl-L-aspartate | Glycyl-L-aspartate + Water <=> L-aspartate + Glycine | cytosol | 3.4.11.23 | UEU_RS17810 or UEU_RS12535 or UEU_RS15915 | -
GLYGLN1c: Hydrolysis of Glycyl-L-glutamine | Glycyl-L-glutamine + Water <=> L-glutamine + Glycine | cytosol | 3.4.11.23 | UEU_RS17810 or UEU_RS12535 or UEU_RS15915 | -
GLYGLU1c: Hydrolysis of Glycyl-L-glutamate | Glycyl-L-glutamate + Water <=> L-glutamate + Glycine | cytosol | 3.4.11.23 | UEU_RS17810 or UEU_RS12535 or UEU_RS15915 | -
GLYLEUHYDROc: Hydrolysis of Glycylleucine | Glycylleucine + Water <=> Glycine + L-leucine | cytosol | 3.4.11.2 | UEU_RS17810 or UEU_RS12535 or UEU_RS15915 | -
GLYPHEHYc: Hydrolysis of Glycylphenylalanine | Glycylphenylalanine + Water <=> Glycine + L-phenylalanine | cytosol | 3.4.11.2 | UEU_RS17810 or UEU_RS12535 or UEU_RS15915 | -
GLYPROPRO1c: Hydrolysis of Prolylglycine | Glycylproline + Water <=> Glycine + L-proline | cytosol | 3.4.13.18 | UEU_RS17810 or UEU_RS12535 or UEU_RS15915 | -
GLYTYR1c: Hydrolysis of Glycyl-L-tyrosine | Glycyl-L-tyrosine + Water <=> Glycine + L-tyrosine | cytosol | 3.4.11.23 | UEU_RS17810 or UEU_RS12535 or UEU_RS15915 | -
AMPTASEGC: Gly-Cys aminopeptidase | Gly-Cys + Water => L-cysteine + Glycine | cytosol | - | UEU_RS17810 or UEU_RS12535 or UEU_RS15915 | -